Organism: Saccharomyces cerevisiae
Category: Metabolic

## Description
The biosynthesis of cardiolipin (CL) begins in the endoplasmic reticulum. Glycerone phosphate interacts with an NADPH resulting in the release of NADP and glycerol 3-phosphate. Glycerol 3-phosphate reacts with glycerol-3-phosphate O-acyltransferase resulting in the release of 1-acyl-sn-glycerol 3-phosphate (lysophosphatidic acid or LysoPA). The resulting compound reacts with an acyl-CoA via lysophosphatidate acyltransferase, resulting in the release of a phosphatidic acid (PA or 1,2-diacyl-sn-glycerol 3-phosphate). Phosphatidic acid is transported to the mitochondrial outer membrane. Once in, it gets transported into the mitochondrial inner membrane. The phosphatidic acid reacts with cytidine triphosphate through a phosphatidate cytidyltransferase resulting in the release of a CDP-diacylglycerol (CDP-DG). The resulting compound reacts with a glycerol 3-phosphate through a CDP-diacylglycerol-glycerol-3-phosphate 3-phosphatidyltransferase resulting in the release of cytidine monophosphate and phosphatidylglycerophosphate (PGP). PGP reacts with phosphatidylglycerophosphatase GEP4 resulting in the release of phosphatidylglycerol (PG). PG reacts with a CDP-DG through a cardiolipin synthase resulting in the release of CL and cytidine monophosphate. Cardiolipin remodelling begins with the removal of an acyl chain to form 1-monolysocardiolipin (1-MLCL) via the lipase Cld1p. This is followed by the enzyme Taz1p transferring an acyl chain from a phospholipid (e.g. phosphatidylcholine) to reform cardiolipin.

## Reactions
1. Hydrogen Ion + Glycerone phosphate + NADPH => NADP + Glycerol 3-phosphate
2. (2E)-Hexadecenoyl-CoA + Glycerol 3-phosphate => Coenzyme A + 1-palmitoylglycerol 3-phosphate; catalyst: Glycerol-3-phosphate O-acyltransferase (GPT2, SCT1)
3. Palmityl-CoA + 1-palmitoylglycerol 3-phosphate => Coenzyme A + PA(16:0/16:0); catalyst: oleoyl-CoA: lysophosphatidate acyltransferase (LOA1, ALE1, TGL4, SLC1, TGL5)
4. Transport: PA(16:0/16:0) [Mitochondrial Outer Membrane] => PA(16:0/16:0) [Inner Membrane]; transporter: Ups1/Mdm35p heterodimer (UPS1, MDM35)
5. Transport: PA(16:0/16:0) [Endoplasmic Reticulum] => PA(16:0/16:0) [Mitochondrial Outer Membrane]; transporter: ERMES COMPLEX (MMM1, MDM12, MDM10, MDM34)
6. Cytidine triphosphate + Hydrogen Ion + PA(16:0/16:0) => CDP-DG(10:0/25:0) + Pyrophosphate; catalyst: Phosphatidate cytidylyltransferase (CDS1, TAM41); EC 2.7.7.41
7. CDP-DG(10:0/25:0) + Glycerol 3-phosphate => Cytidine monophosphate + Hydrogen Ion + PGP(10:0/25:0); catalyst: CDP-diacylglycerol--glycerol-3-phosphate 3-phosphatidyltransferase (PGS1); EC 2.7.8.5
8. Water + PGP(10:0/25:0) => PG(10:0/25:0) + Phosphate; catalyst: Phosphatidylglycerophosphatase GEP4, mitochondrial (GEP4); EC 3.1.3.27
9. PG(10:0/25:0) + CDP-DG(10:0/25:0) => Cytidine monophosphate + Hydrogen Ion + CL(10:0/25:0/10:0/25:0); catalyst: Cardiolipin synthase (CMP-forming) (CRD1); EC 2.7.8.41
10. CL(10:0/25:0/10:0/25:0) => CL(10:0/25:0/10:0/25:0) (the change is not specified)
11. CL(10:0/25:0/10:0/25:0) => 1-MLCL(0:0/16:0/16:0/16:0); catalyst: lipase Cldp1 (CENPK1137D_3078)
12. 1-MLCL(0:0/16:0/16:0/16:0) => 2-MLCL(16:0/16:0/16:0/0:0)
13. 2-MLCL(16:0/16:0/16:0/0:0) => 2-MLCL(16:0/16:0/16:0/0:0) (the change is not specified)
14. 2-MLCL(16:0/16:0/16:0/0:0) => CL(10:0/25:0/10:0/25:0); catalyst: transacylase Taz1p (CENPK1137D_1833)

## Proteins
Glycerol-3-phosphate O-acyltransferase 2 (GPT2, P36148); Glycerol-3-phosphate O-acyltransferase 1 (SCT1, P32784); acyl-CoA:lyso-phospholipid acyltransferase (ALE1, Q08548); Probable 1-acyl-sn-glycerol-3-phosphate acyltransferase (SLC1, P33333); Lipase 4 (TGL4, P36165); Lysophosphatidic acid:oleoyl-CoA acyltransferase 1 (LOA1, Q06508); Lipase 5 (TGL5, Q12043); CDP-diacylglycerol--glycerol-3-phosphate 3-phosphatidyltransferase (PGS1, P25578); Phosphatidate cytidylyltransferase, mitochondrial (TAM41, P53230); Phosphatidylglycerophosphatase GEP4, mitochondrial (GEP4, P38812); Protein UPS1, mitochondrial (UPS1, Q05776); Mitochondrial distribution and morphology protein 34 (MDM34, P53083); Phosphatidate cytidylyltransferase (CDS1, P38221); Mitochondrial distribution and morphology protein 35 (MDM35, O60200); Maintenance of mitochondrial morphology protein 1 (MMM1, P41800); Mitochondrial distribution and morphology protein 10 (MDM10, P18409); Mitochondrial distribution and morphology protein 12 (MDM12, Q92328); Cardiolipin synthase (CMP-forming) (CRD1, Q07560); lipase Cldp1 (CENPK1137D_3078, N1P9W4); transacylase Taz1p (CENPK1137D_1833, N1NWI7)

## Metabolites
(2E)-Hexadecenoyl-CoA; 1-MLCL(0:0/16:0/16:0/16:0); 1-palmitoylglycerol 3-phosphate; 2-MLCL(16:0/16:0/16:0/0:0); CDP-DG(10:0/25:0); CL(10:0/25:0/10:0/25:0); Coenzyme A; Cytidine monophosphate; Cytidine triphosphate; Glycerol 3-phosphate; Glycerone phosphate; Hydrogen Ion; NADP; NADPH; PA(16:0/16:0); PG(10:0/25:0); PGP(10:0/25:0); Palmityl-CoA; Phosphate; Pyrophosphate; Water

Pathway: Cardiolipin Biosynthesis CL(10:0/25:0/10:0/25:0) (SMP0005067, PW005865)